Pathway: DNA replication - Curtobacterium sp. C1
KEGG pathway curz03030
Organism: Curtobacterium sp. C1 (Prokaryotes > Bacteria > Actinomycetota > Curtobacterium)
The steps and any description are KEGG's general ones. This genome's genes are matched to them by orthology.
Only part of this genome's gene assignments is listed here.
Class: Genetic Information Processing > Replication and repair

Genes
ligA (LQK89_04665): DNA ligase (NAD+) [K01972; EC 6.5.1.2]
dnaB (LQK89_16630): replicative DNA helicase [K02314; EC 5.6.2.3]
dnaG (LQK89_06925): DNA primase [K02316; EC 2.7.7.101]
polA (LQK89_08970): DNA polymerase I [K02335; EC 2.7.7.7]
dnaE (LQK89_06640): DNA polymerase III subunit alpha [K02337; EC 2.7.7.7]
dnaN (LQK89_00010): DNA polymerase III subunit beta [K02338; EC 2.7.7.7]
LQK89_06770: DNA polymerase III subunit delta [K02340; EC 2.7.7.7]
